One subsystem of iCce806 (desmondlun/MOST), a genome-scale metabolic model of an organism or community that the file does not name: 3 reactions and 3 genes.

- 3 4 Hydroxyphenylpyruvate + O2 -> CO2 + Homogentisate in the cytosol. 4 hydroxyphenylpyruvate dioxygenase (EC 1.13.11.27), encoded by cce_1311.
- H+ + Homogentisate + all trans Nonaprenyl diphosphate <-> CO2 + 2 methyl 6 solanyl 1 4 benzoquinone + Diphosphate in the cytosol. homogentisate_solanyltransferase, encoded by cce_0241.
- S Adenosyl L methionine + 2 methyl 6 solanyl 1 4 benzoquinone -> S Adenosyl L homocysteine + H+ + Plastoquinol 9 in the cytosol. Methyl solanyl benzoquinone methyl transferase, encoded by cce_2731.

Genes: cce_0241, cce_1311, cce_2731

Subsystem: Plastoquinone Biosynthesis